# Cardiolipin Biosynthesis CL(15:1(11Z)/15:1(11Z)/16:0/22:1(11Z)) (PW011834)

Organism: Saccharomyces cerevisiae S288C
Source: YMDB

## Proteins
Probable 1-acyl-sn-glycerol-3-phosphate acyltransferase (SLC1, YDL052C, P33333); Glycerol-3-phosphate O-acyltransferase 1 (GPT1, YBL011W, P32784); Glycerol-3-phosphate O-acyltransferase 2 (GPT2, YKR067W, P36148); Lysophospholipid acyltransferase (ALE1, YOR175C, Q08548); CDP-diacylglycerol--glycerol-3-phosphate 3-phosphatidyltransferase (PGS1, YCL004W, P25578); Phosphatidate cytidylyltransferase (CDS1, YBR029C, P38221); Cardiolipin synthase (CRD1, YDL142C, Q07560); Lipase 5 (TGL5, YOR081C, Q12043); Lipase 4 (TGL4, YKR089C, P36165); Phosphatidylglycerophosphatase GEP4, mitochondrial (GEP4, YHR100C, P38812); Taz1p (N1NWI7); Cld1p (N1P9W4); Mitochondrial distribution and morphology protein 35 (MDM35, YKL053C-A, O60200); Mitochondrial distribution and morphology protein 10 (MDM10, YAL010C, P18409); Maintenance of mitochondrial morphology protein 1 (MMM1, YLL006W, P41800); Mitochondrial distribution and morphology protein 34 (MDM34, YGL219C, P53083); Phosphatidate cytidylyltransferase, mitochondrial (TAM41, YGR046W, P53230); Protein UPS1, mitochondrial (UPS1, YLR193C, Q05776); Lysophosphatidic acid:oleoyl-CoA acyltransferase 1 (LOA1, YPR139C, Q06508); Mitochondrial distribution and morphology protein 12 (MDM12, YOL009C, Q92328)

## Metabolites
Coenzyme A; Glycerol 3-phosphate; Pyrophosphate; LPA(16:0/0:0); Cytidine triphosphate; Palmityl-CoA; Dihydroxyacetone phosphate; Cytidine monophosphate; NADPH; NADP; hexadec-2-enoyl-CoA; palmitoyl-CoA; hydron; water; phosphate; PA(16:0/16:1(9Z)); CL(15:1(11Z)/15:1(11Z)/16:0/22:1(11Z)); 1-MLCL(0:0/16:0/16:0/16:0); 2-MLCL(16:0/16:0/16:0/0:0); CDP-DG(15:1(11Z)/15:1(11Z)); CDP-DG(16:0/16:0); PA(15:1(11Z)/15:1(11Z)); PGP(15:1(11Z)/15:1(11Z)); PG(15:1(11Z)/15:1(11Z)); Glycerone phosphate

## Reactions of these enzymes among the pathway's metabolites
1. PA(15:1(11Z)/15:1(11Z)) + Hydrogen Ion + Cytidine triphosphate => Pyrophosphate + CDP-DG(15:1(11Z)/15:1(11Z)); enzyme: Phosphatidate cytidylyltransferase (CDS1), Phosphatidate cytidylyltransferase, mitochondrial (TAM41)
2. CDP-DG(15:1(11Z)/15:1(11Z)) + Glycerol 3-phosphate => PGP(15:1(11Z)/15:1(11Z)) + Hydrogen Ion + Cytidine monophosphate; enzyme: CDP-diacylglycerol--glycerol-3-phosphate 3-phosphatidyltransferase (PGS1)
3. PGP(15:1(11Z)/15:1(11Z)) + Water => Phosphate + PG(15:1(11Z)/15:1(11Z)); enzyme: Phosphatidylglycerophosphatase GEP4, mitochondrial (GEP4)
4. PG(15:1(11Z)/15:1(11Z)) + CDP-DG(16:0/16:0) => Cytidine monophosphate + Hydrogen Ion + CL(15:1(11Z)/15:1(11Z)/16:0/22:1(11Z)); enzyme: Cardiolipin synthase (CRD1)
5. CL(15:1(11Z)/15:1(11Z)/16:0/22:1(11Z)) => 1-MLCL(0:0/16:0/16:0/16:0); enzyme: Cld1p (N1P9W4)
6. 2-MLCL(16:0/16:0/16:0/0:0) => CL(15:1(11Z)/15:1(11Z)/16:0/22:1(11Z)); enzyme: Taz1p (N1NWI7)